MGYG000317366.gff (ParkinsonLab/ChickenGIT_modeling): cis-vaccenate biosynthesis
Organism: an organism or community that the file does not name
40 reactions and 6 genes.

1. Dodecanoyl-[acyl-carrier protein]:malonyl-CoA C-acyltransferase(decarboxylating, oxoacyl- and enoyl-reducing), EC 2.3.1.85, 2.3.1.86
   H+ + NADH + (2E)-Dodecenoyl-[acp] => NAD + Dodecanoyl-ACP  (cytosol)
   Genes: MGYG000317366_28_10583_11518 or MGYG000317366_28_11744_12394 or MGYG000317366_28_18469_19221

2. dodecanoyl-[acyl-carrier-protein]:malonyl-[acyl-carrier-protein] C-acyltransferase (decarboxylating), EC 2.3.1.179, 2.3.1.41
   H+ + Dodecanoyl-ACP + Malonyl-acyl-carrierprotein- => CO2 + 3-oxotetradecanoyl-acp + ACP  (cytosol)
   Genes: MGYG000317366_28_10583_11518 or MGYG000317366_28_11744_12394 or MGYG000317366_28_12685_13908 or MGYG000317366_28_9512_10429

3. Dodecanoyl-[acyl-carrier-protein] hydrolase, EC 3.1.2.21
   H2O + Dodecanoyl-ACP => H+ + ACP + ddca  (cytosol)
   Genes: MGYG000317366_7_43191_45407

4. (3R)-3-Hydroxybutanoyl-[acyl-carrier-protein] hydro-lyase, EC 4.2.1.59, 4.2.1.58, 4.2.1.60, 4.2.1.61
   (R)-3-Hydroxybutanoyl-[acyl-carrier protein] => H2O + But-2-enoyl-[acyl-carrier protein]  (cytosol)

5. Butyryl-[acyl-carrier protein]:malonyl-CoA C-acyltransferase(decarboxylating, oxoacyl- and enoyl-reducing), EC 2.3.1.85, 2.3.1.86
   H+ + NADH + But-2-enoyl-[acyl-carrier protein] => NAD + Butyryl-ACP  (cytosol)
   Genes: MGYG000317366_28_10583_11518 or MGYG000317366_28_11744_12394 or MGYG000317366_28_18469_19221

6. butyryl-[acyl-carrier protein]:malonyl-[acyl-carrier-protein] C-acyltransferase (decarboxylating), EC 2.3.1.179, 2.3.1.41
   H+ + Butyryl-ACP + Malonyl-acyl-carrierprotein- => CO2 + 3-Oxohexanoyl-[acp] + ACP  (cytosol)
   Genes: MGYG000317366_28_10583_11518 or MGYG000317366_28_11744_12394 or MGYG000317366_28_12685_13908 or MGYG000317366_28_9512_10429

7. 3-hydroxyacyl-[acyl-carrier-protein] dehydratase (n-C4:0), EC 4.2.1.59, 4.2.1.58, 4.2.1.60, 4.2.1.61
   (R)-3-Hydroxyacyl-[acyl-carrier protein] <=> H2O + But-2-enoyl-[acyl-carrier protein]  (cytosol)

8. (3R)-3-Hydroxybutanoyl-[acyl-carrier-protein] hydro-lyase, EC 2.3.1.85, 2.3.1.86
   D-3-Hydroxyhexanoyl-[acp] <=> H2O + (2E)-Hexenoyl-[acp]  (cytosol)
   Genes: MGYG000317366_28_10583_11518 or MGYG000317366_28_11744_12394

9. Hexanoyl-[acyl-carrier protein]:malonyl-CoA C-acyltransferase(decarboxylating, oxoacyl- and enoyl-reducing), EC 2.3.1.85, 2.3.1.86
   H+ + NADH + (2E)-Hexenoyl-[acp] => NAD + Hexanoyl-ACP  (cytosol)
   Genes: MGYG000317366_28_10583_11518 or MGYG000317366_28_11744_12394 or MGYG000317366_28_18469_19221

10. hexanoyl-[acyl-carrier protein]:malonyl-[acyl-carrier-protein] C-acyltransferase (decarboxylating), EC 2.3.1.179, 2.3.1.41
   H+ + Hexanoyl-ACP + Malonyl-acyl-carrierprotein- => CO2 + 3-oxooctanoyl-acp + ACP  (cytosol)
   Genes: MGYG000317366_28_10583_11518 or MGYG000317366_28_11744_12394 or MGYG000317366_28_12685_13908 or MGYG000317366_28_9512_10429

11. (3R)-3-Hydroxypalmitoyl-[acyl-carrier-protein] hydro-lyase, EC 2.3.1.85, 2.3.1.86
   R-3-hydroxypalmitoyl-acyl-carrierprotein- <=> H2O + (2E)-Hexadecenoyl-[acp]  (cytosol)
   Genes: MGYG000317366_28_10583_11518 or MGYG000317366_28_11744_12394

12. Hexadecanoyl-[acyl-carrier protein]:malonyl-CoA C-acyltransferase(decarboxylating, oxoacyl- and enoyl-reducing), EC 2.3.1.85, 2.3.1.86
   H+ + NADH + (2E)-Hexadecenoyl-[acp] => NAD + hexadecanoyl-acp  (cytosol)
   Genes: MGYG000317366_28_10583_11518 or MGYG000317366_28_11744_12394 or MGYG000317366_28_18469_19221

13. trans hexadecenoyl-[acp] reductase, EC 1.3.1.9
   H+ + NADH + (2E)-Hexadecenoyl-[acp] => NAD + Palmitoyl-ACP  (cytosol)
   Genes: MGYG000317366_28_18469_19221

14. (3R)-3-Hydroxybutanoyl-[acyl-carrier-protein] hydro-lyase, EC 2.3.1.85, 2.3.1.86
   (R)-3-Hydroxydecanoyl-[acyl-carrier protein] <=> H2O + (2E)-Decenoyl-[acp]  (cytosol)
   Genes: MGYG000317366_28_10583_11518 or MGYG000317366_28_11744_12394

15. Decanoyl-[acyl-carrier protein]:malonyl-CoA C-acyltransferase(decarboxylating, oxoacyl- and enoyl-reducing), EC 2.3.1.85, 2.3.1.86
   H+ + NADH + (2E)-Decenoyl-[acp] => NAD + Decanoyl-ACP  (cytosol)
   Genes: MGYG000317366_28_10583_11518 or MGYG000317366_28_11744_12394 or MGYG000317366_28_18469_19221

16. Decanoyl-[acyl-carrier protein]:malonyl-[acyl-carrier-protein] C-acyltransferase (decarboxylating), EC 2.3.1.179, 2.3.1.41
   H+ + Decanoyl-ACP + Malonyl-acyl-carrierprotein- => CO2 + 3-oxododecanoyl-acp + ACP  (cytosol)
   Genes: MGYG000317366_28_10583_11518 or MGYG000317366_28_11744_12394 or MGYG000317366_28_12685_13908 or MGYG000317366_28_9512_10429

17. fatty-acyl-ACP hydrolase, EC 3.1.2.14
   H2O + Decanoyl-ACP => H+ + ACP + Decanoate  (cytosol)

18. (3R)-3-Hydroxybutanoyl-[acyl-carrier-protein] hydro-lyase, EC 2.3.1.85, 2.3.1.86
   (R)-3-Hydroxyoctanoyl-[acyl-carrier protein] => H2O + (2E)-Octenoyl-[acp]  (cytosol)
   Genes: MGYG000317366_28_10583_11518 or MGYG000317366_28_11744_12394

19. Octanoyl-[acyl-carrier protein]:malonyl-CoA C-acyltransferase(decarboxylating, oxoacyl- and enoyl-reducing), EC 2.3.1.85, 2.3.1.86
   H+ + NADH + (2E)-Octenoyl-[acp] => NAD + Octanoyl-ACP  (cytosol)
   Genes: MGYG000317366_28_10583_11518 or MGYG000317366_28_11744_12394 or MGYG000317366_28_18469_19221

20. Octanoyl-[acyl-carrier protein]:malonyl-[acyl-carrier-protein] C-acyltransferase (decarboxylating), EC 2.3.1.179, 2.3.1.41
   H+ + Octanoyl-ACP + Malonyl-acyl-carrierprotein- => CO2 + 3-oxodecanoyl-acp + ACP  (cytosol)
   Genes: MGYG000317366_28_10583_11518 or MGYG000317366_28_11744_12394 or MGYG000317366_28_12685_13908 or MGYG000317366_28_9512_10429

21. fatty-acyl-ACP hydrolase, EC 3.1.2.14
   H2O + Octanoyl-ACP => H+ + ACP + octanoate  (cytosol)

22. (3R)-3-Hydroxypalmitoyl-[acyl-carrier-protein] hydro-lyase, EC 2.3.1.85, 2.3.1.86
   HMA <=> H2O + (2E)-Tetradecenoyl-[acp]  (cytosol)
   Genes: MGYG000317366_28_10583_11518 or MGYG000317366_28_11744_12394

23. Tetradecanoyl-[acyl-carrier protein]:malonyl-CoA C-acyltransferase(decarboxylating, oxoacyl- and enoyl-reducing), EC 2.3.1.85, 2.3.1.86
   H+ + NADH + (2E)-Tetradecenoyl-[acp] => NAD + Myristoyl-ACP  (cytosol)
   Genes: MGYG000317366_28_10583_11518 or MGYG000317366_28_11744_12394 or MGYG000317366_28_18469_19221

24. Tetradecanoyl-[acyl-carrier protein]:malonyl-[acyl-carrier-protein] C-acyltransferase (decarboxylating), EC 2.3.1.179, 2.3.1.41
   H+ + Myristoyl-ACP + Malonyl-acyl-carrierprotein- => CO2 + 3-oxohexadecanoyl-acp + ACP  (cytosol)
   Genes: MGYG000317366_28_10583_11518 or MGYG000317366_28_11744_12394 or MGYG000317366_28_12685_13908 or MGYG000317366_28_9512_10429

25. fatty-acyl-ACP hydrolase, EC 3.1.2.14
   H2O + Myristoyl-ACP => H+ + ACP + Myristic acid  (cytosol)

26. Acyl-[acyl-carrier-protein]:malonyl-[acyl-carrier-protein] C-acyltransferase (decarboxylating), EC 2.3.1.179, 2.3.1.41
   H+ + Malonyl-acyl-carrierprotein- + Acetyl-ACP => CO2 + Acetoacetyl-ACP + ACP  (cytosol)
   Genes: MGYG000317366_28_10583_11518 or MGYG000317366_28_11744_12394 or MGYG000317366_28_12685_13908 or MGYG000317366_28_9512_10429

27. acyl-[acyl-carrier-protein]:NAD+ oxidoreductase, EC 1.3.1.9
   H+ + NADH + trans-2,3-Dehydroacyl-[acyl-carrier protein] => NAD + Acyl-[acyl-carrier protein]  (cytosol)
   Genes: MGYG000317366_28_18469_19221

28. (3R)-3-Hydroxypalmitoyl-[acyl-carrier protein] hydro-lyase, EC 4.2.1.59, 4.2.1.58, 4.2.1.60, 4.2.1.61
   R-3-hydroxypalmitoyl-acyl-carrierprotein- <=> H2O + 2-Hexadecenoyl-[acyl-carrier protein]  (cytosol)

29. rxn07579, EC 1.3.1.9
   H+ + NADH + (2E)-Octadecenoyl-[acp] => NAD + Stearoyl-[acyl-carrier protein]  (cytosol)
   Genes: MGYG000317366_28_18469_19221

30. RXN-9548, EC 3.1.2.14
   H2O + Stearoyl-[acyl-carrier protein] => H+ + ACP + ocdca  (cytosol)

31. 3-hydroxyacyl-[acyl-carrier-protein] dehydratase (n-C12:1), EC 4.2.1.59, 4.2.1.58, 4.2.1.60, 4.2.1.61
   (R)-3-hydroxy-cis-dodec-5-enoyl-[acyl-carrier protein] => H2O + trans-3-cis-5-dodecenoyl-[acyl-carrier protein]  (cytosol)

32. enoyl-[acyl-carrier-protein] reductase (NADH) (n-C12:1), EC 1.3.1.9
   H+ + NADH + trans-3-cis-5-dodecenoyl-[acyl-carrier protein] <=> NAD + cis-dodec-5-enoyl-[acyl-carrier protein]  (cytosol)
   Genes: MGYG000317366_28_18469_19221

33. 3-hydroxyacyl-[acyl-carrier-protein] dehydratase (n-C14:1), EC 4.2.1.59, 4.2.1.58, 4.2.1.60, 4.2.1.61
   (R)-3-hydroxy-cis-myristol-7-eoyl-[acyl-carrier protein] => H2O + trans-3-cis-7-myristoleoyl-[acyl-carrier protein]  (cytosol)

34. enoyl-[acyl-carrier-protein] reductase (NADH) (n-C14:1), EC 1.3.1.9
   H+ + NADH + trans-3-cis-7-myristoleoyl-[acyl-carrier protein] <=> NAD + Tetradecenoyl-ACP  (cytosol)
   Genes: MGYG000317366_28_18469_19221

35. 3-hydroxyacyl-[acyl-carrier-protein] dehydratase (n-C16:1), EC 4.2.1.59, 4.2.1.58, 4.2.1.60, 4.2.1.61
   (R)-3-hydroxy-cis-palm-9-eoyl-[acyl-carrier protein] => H2O + trans-3-cis-9-palmitoleoyl-[acyl-carrier protein]  (cytosol)

36. enoyl-[acyl-carrier-protein] reductase (NADH) (n-C16:1), EC 1.3.1.9
   H+ + NADH + trans-3-cis-9-palmitoleoyl-[acyl-carrier protein] <=> NAD + Hexadecenoyl-ACP  (cytosol)
   Genes: MGYG000317366_28_18469_19221

37. 3-hydroxyacyl-[acyl-carrier-protein] dehydratase (n-C18:0), EC 4.2.1.59, 4.2.1.58, 4.2.1.60, 4.2.1.61
   R-3-Hydroxyoctadecanoyl-acyl-carrierprotein- => H2O + trans-octadec-2-enoyl-[acyl-carrier protein]  (cytosol)

38. 3-hydroxyacyl-[acyl-carrier-protein] dehydratase (n-C18:1), EC 4.2.1.59, 4.2.1.58, 4.2.1.60, 4.2.1.61
   (R)-3-hydroxy-cis-vacc-11-enoyl-[acyl-carrier protein] => H2O + trans-3-cis-11-vacceoyl-[acyl-carrier protein]  (cytosol)

39. enoyl-[acyl-carrier-protein] reductase (NADH) (n-C18:1), EC 1.3.1.9
   H+ + NADH + trans-3-cis-11-vacceoyl-[acyl-carrier protein] <=> NAD + Octadecenoyl-ACP  (cytosol)
   Genes: MGYG000317366_28_18469_19221

40. fatty-acyl-ACP hydrolase, EC 3.1.2.14
   H2O + Octadecanoyl-ACP => H+ + ACP + ocdca  (cytosol)